Exchange and demand reactions in Bacillus subtilis subsp. subtilis str. 168
Subsystem of rh2_transposed_filled_constrained (YahyaFarooqi/AntiGEM), a genome-scale metabolic model of Bacillus subtilis subsp. subtilis str. 168. It holds 17 reactions.

Boundary reactions, extracellular space, leaves the system: Acetate; CO2; Glycolate; H2O.

Boundary reactions, extracellular space, enters the system: Iron (Fe3+); D-Glucose; L-Glutamate; Calcium; Citrate; Sulfate; L-Tryptophan; Potassium; Magnesium; O2; Phosphate.

Boundary reactions, extracellular space, closed by default: Allantoin.

Boundary reactions, extracellular space, both ways: Ammonium.